AGORA2 Escherichia coli KTE168: Arginine and proline metabolism
Organism: Escherichia coli KTE168
44 reactions and 70 genes.

1. 1-Pyrroline-4-hydroxy-2-carboxylate aminohydrolase (decyclizing) (1P4H2CBXLAH), EC 3.5.4.22
   1-Pyrroline-4-hydroxy-2-carboxylate + H2O + H+ ⇌ 2,5-Dioxopentanoate + Ammonium  (cytosol)
   Genes: WKO_RS21185

2. 5-deoxyadenosine nuclosidase (5DOAN)
   5-Deoxyadenosine + H2O → 5-deoxyribose + Adenine  (cytosol)

3. Trans-aconitate methyltransferase (ACONMT), EC 2.1.1.144
   trans-Aconitate + S-Adenosyl-L-methionine → E-3-carboxy-2-pentenedioate 6-methyl ester + S-Adenosyl-L-homocysteine  (cytosol)
   Genes: WP_001286543.1 or WKO_RS15810

4. S-Adenosyl-L-methionine:[myelin-basic-protein]-arginine N-omega methyltransferase (MBPAOMT)
   S-Adenosyl-L-methionine + [Myeline basic protein] L-arginine ⇌ S-Adenosyl-L-homocysteine + H+ + [Myeline basic protein] N(omega)-methyl-L-arginine  (cytosol)
   Genes: WP_000096035.1

5. acetylornithine transaminase (ACOTA), EC 2.6.1.11
   N(2)-acetyl-L-ornithine + 2-Oxoglutarate ⇌ 2-acetamido-5-oxopentanoate + L-glutamate  (cytosol)
   Genes: 1169399.3.4280_7.peg

6. glutamate 5-kinase (GLU5K), EC 2.7.2.11
   ATP + L-glutamate → ADP + L-Glutamate 5-phosphate  (cytosol)
   Genes: 1169399.3.356.peg

7. Glutamate-5-semialdehyde dehydrogenase, reversible (G5SDr), EC 1.2.1.41
   L-Glutamate 5-phosphate + H+ + NADPH ⇌ L-Glutamate 5-semialdehyde + NADP+ + phosphate  (cytosol)
   Genes: 1169399.3.357.peg

8. ornithine transacetylase (ORNTAC), EC 2.3.1.35
   N(2)-acetyl-L-ornithine + L-glutamate ⇌ N-acetyl-L-glutamate(2-) + Ornithine  (cytosol)
   Genes: 1169399.3.4279_17.peg

9. acetylglutamate kinase (ACGK), EC 2.7.2.8
   N-acetyl-L-glutamate(2-) + ATP → N-acetyl-L-gamma-glutamyl phosphate(3-) + ADP  (cytosol)
   Genes: (WKO_RS03250 or WP_001350264.1) or (WKO_RS03250 or WP_001350264.1)

10. L-Arginine:glycine amidinotransferase (ARGAMDTR)
   4-Aminobutanoate + L-arginine ⇌ 4-Guanidinobutanoate + Ornithine  (cytosol)
   Genes: WKO_RS03310 or WKO_RS23455 or WKO_RS11185 or WKO_RS19095

11. 4-Guanidinobutanoate amidinohydrolase (4GBTAH)
   4-Guanidinobutanoate + H2O ⇌ 4-Aminobutanoate + Urea  (cytosol)
   Genes: WKO_RS21695 or WP_001350211.1

12. Adenosylmethionine Decarboxylase (ADMDC), EC 4.1.1.50
   S-Adenosyl-L-methionine + H+ → S-Adenosylmethioninamine + CO2  (cytosol)
   Genes: WKO_RS22895

13. allophanate hydrolase (ALPHNH), EC 3.5.1.54
   Allophanate + H2O + 3 H+ → 2 CO2 + 2 Ammonium  (cytosol)
   Genes: WKO_RS19640 and WKO_RS19635

14. amidase (AMID), EC 3.5.1.4
   4-Guanidinobutanamide + H2O → 4-Guanidinobutanoate + Ammonium  (cytosol)
   Genes: WKO_RS22310

15. amidase (AMID2), EC 3.5.1.4
   H2O + 2-Phenylacetamide → Ammonium + phenylacetate  (cytosol)
   Genes: WKO_RS22310

16. amidase (AMID4), EC 3.5.1.4
   Acetamide + H2O → Acetate + Ammonium  (cytosol)
   Genes: WKO_RS22310

17. amidase (AMID5), EC 3.5.1.4
   Acrylamide + H2O → acrylate + Ammonium  (cytosol)
   Genes: WKO_RS22310

18. arginine decarboxylase (ARGDC), EC 4.1.1.19
   L-arginine + H+ → agmatinium(2+) + CO2  (cytosol)
   Genes: WKO_RS02360 or WKO_RS08765 or (WP_001295380.1 or WP_000978629.1)

19. agmatinase (AGMT), EC 3.5.3.11
   agmatinium(2+) + H2O → Putrescine + Urea  (cytosol)
   Genes: WP_000105562.1 or WKO_RS08775

20. Spermidine:putrescine 4-aminobutyltransferase (PSCNABT)
   Putrescine + Spermidine ⇌ trimethylenediaminium + Homospermidine  (cytosol)
   Genes: WKO_RS03370 or WP_000197201.1

21. Putrescine:putrescine 4-aminobutyltransferase (ammonia-forming) (PTRCABT)
   2 Putrescine ⇌ Homospermidine + Ammonium  (cytosol)
   Genes: WKO_RS03370 or WP_000197201.1

22. Putrescine Transaminase (PTRCTA), EC 2.6.1.29
   2-Oxoglutarate + Putrescine → 4-Aminobutanal + L-glutamate  (cytosol)
   Genes: WKO_RS07905 or WP_001297164.1

23. Arginine racemase (ARGR)
   L-arginine ⇌ D-arginine  (cytosol)
   Genes: WKO_RS03805 or WKO_RS11655

24. Arginine succinyltransferase (AST), EC 2.3.1.109
   L-arginine + Succinyl-CoA → CoA + H+ + N2-Succinyl-L-arginine  (cytosol)
   Genes: WKO_RS14860 or WP_000989438.1

25. Succinylarginine dihydrolase (SADH), EC 2.6.1.69
   2 H2O + 2 H+ + N2-Succinyl-L-arginine → CO2 + 2 Ammonium + N2-Succinyl-L-ornithine  (cytosol)
   Genes: WP_000994961.1 or WKO_RS14870

26. Succinylornithine transaminase (SOTA), EC 2.6.1.81
   2-Oxoglutarate + N2-Succinyl-L-ornithine → L-glutamate + N2-Succinyl-L-glutamate 5-semialdehyde  (cytosol)
   Genes: WKO_RS14855

27. Succinylglutamic semialdehyde dehydrogenase (SGSAD), EC 1.2.1.71
   H2O + NAD+ + N2-Succinyl-L-glutamate 5-semialdehyde → 2 H+ + NADH + N2-Succinyl-L-glutamate  (cytosol)
   Genes: WKO_RS14865

28. Succinylglutamate desuccinylase (SGDS), EC 3.5.1.96
   H2O + N2-Succinyl-L-glutamate → L-glutamate + Succinate  (cytosol)
   Genes: (WKO_RS14875 or WP_000368525.1) or (WKO_RS14875 or WP_000368525.1)

29. Carbamate kinase (CBMK)
   ATP + CO2 + Ammonium → ADP + Carbamoyl phosphate + 2 H+  (cytosol)
   Genes: WP_000661659.1 or WP_000428628.1 or WP_000855373.1 or WKO_RS01645 or WP_001546796.1 or WKO_RS03935 or WKO_RS20670 or WKO_RS21750 or WP_000037984.1

30. N-acetylornithine carbamoyltransferase (ACOCT), EC 2.1.3.9
   N(2)-acetyl-L-ornithine + Carbamoyl phosphate → N-Acetyl-L-citrulline + phosphate  (cytosol)
   Genes: WP_000098601.1 or WP_000087284.1 or WKO_RS08785 or WKO_RS11180 or WKO_RS03960 or WP_001088083.1

31. Creatinine iminohydrolase (CRTNIH)
   creatinine + H2O + H+ ⇌ N-Methylhydantoin + Ammonium  (cytosol)
   Genes: WP_001176294.1 or WKO_RS16715

32. L-Erythro-4-Hydroxyglutamate:2-Oxoglutarate Aminotransferase (EHGLAT), EC 2.6.1.1
   2-Oxoglutarate + erythro-4-hydroxy-L-glutamate(1-) → 4-hydroxy-2-oxoglutarate(2-) + L-glutamate  (cytosol)
   Genes: WKO_RS18355 or WP_000462681.1

33. 2-dehydro-3-deoxy-phosphogluconate aldolase (DDPGA), EC 4.1.2.14
   4-hydroxy-2-oxoglutarate(2-) ⇌ glyoxylate + Pyruvate  (cytosol)
   Genes: (WKO_RS14390 and WKO_RS14390) or WKO_RS14390

34. gamma-glutamyl-gamma aminobutyric acid dehydrogenase (GGGABADr), EC 1.2.1.-
   gamma-glutamyl-gamma-butyraldehyde + H2O + NADP+ ⇌ gamma-glutamyl-gamma aminobutyric acid + 2 H+ + NADPH  (cytosol)
   Genes: WP_000799949.1 or WP_001289178.1 or WKO_RS06090

35. Gamma-glutamyl-gamma aminobutyric acid dehydrogenase, NAD (GGGABARr), EC 1.2.1.-
   gamma-glutamyl-gamma-butyraldehyde + H2O + NAD+ ⇌ gamma-glutamyl-gamma aminobutyric acid + 2 H+ + NADH  (cytosol)
   Genes: WKO_RS06090 or WP_001289178.1 or WP_000799949.1

36. methylthioadenosine nucleosidase (MTAN), EC 3.2.2.16
   5-Methylthioadenosine + H2O → 5-Methylthio-D-ribose + Adenine  (cytosol)
   Genes: WKO_RS22705 and WKO_RS22705

37. L-ProlineNADP+ 5-oxidoreductase (P5CRyr), EC 1.5.1.2
   NADP+ + L-proline ⇌ 1-Pyrroline-5-carboxylate + 2 H+ + NADPH  (cytosol)
   Genes: WKO_RS21320 or WP_001298540.1

38. L-ProlineNAD+ 5-Oxidoreductase (PRO1x), EC 1.5.1.2, 1.5.99.8
   NAD+ + L-proline → 1-Pyrroline-5-carboxylate + 2 H+ + NADH  (cytosol)
   Genes: WP_001298540.1 or WKO_RS21320

39. Proline Dehydrogenase (PROD2), EC 1.5.-.-, 1.5.99.8
   FAD + L-proline → 1-Pyrroline-5-carboxylate + FADH2 + H+  (cytosol)
   Genes: WKO_RS18005

40. Proline dehydrogenase (trans-4-Hydroxy-L-proline) (PROD3), EC 1.5.99.8
   trans-4-hydroxy-L-proline + FAD ⇌ L-1-Pyrroline-3-hydroxy-5-carboxylate + FADH2 + H+  (cytosol)
   Genes: WKO_RS18005

41. Glutathionylspermidine amidase (GSPMDA), EC 3.5.1.78
   Glutathionylspermidine + H2O → Reduced glutathione + Spermidine  (cytosol)
   Genes: WKO_RS08380

42. Glutathionylspermidine synthetase (GSPMDS), EC 6.3.1.8
   ATP + Reduced glutathione + Spermidine → ADP + Glutathionylspermidine + H+ + phosphate  (cytosol)
   Genes: WKO_RS08380

43. Spermidine acetyltransferase (SPMDAT1), EC 2.3.1.57
   Acetyl-CoA + Spermidine → N(1)-acetylspermidinium(2+) + CoA + H+  (cytosol)
   Genes: WP_001138584.1 or WKO_RS15645

44. Spermidine acetyltransferase (N8) (SPMDAT2), EC 2.3.1.57, 2.6.1.29
   Acetyl-CoA + Spermidine → CoA + H+ + N(8)-acetylspermidinium(2+)  (cytosol)
   Genes: WP_001138584.1 or WKO_RS15645